GCA_003479805.1 (dienerlab/2026_strain_course): D-galactose degradation I (Leloir pathway)
Organism: an organism or community that the file does not name
9 reactions and 4 genes.

reaction | equation | compartment | EC | gene rule | PMID
UDPglucose 4-epimerase | UDP-glucose ⇌ UDP-galactose | cytosol | 5.1.3.2 | QUHV01000002_1_21 or QUHV01000004_1_62 | -
UDPglucose:alpha-D-galactose-1-phosphate uridylyltransferase | UDP-glucose + D-Galactose 1-phosphate ⇌ Glucose-1-phosphate + UDP-galactose | cytosol | 2.7.7.12 | QUHV01000011_1_17 | -
alpha-D-Glucose 1-phosphate 1,6-phosphomutase | Glucose-1-phosphate ⇌ D-glucose-6-phosphate | cytosol | 5.4.2.2 | QUHV01000001_1_7 | -
alpha-D-glucose 1,6-phosphomutase | Glucose-1-phosphate ⇌ beta-D-Glucose 6-phosphate | cytosol | 5.4.2.2 | QUHV01000001_1_7 | -
UDP-N-acetyl-D-glucosamine 4-epimerase | UDP-N-acetylglucosamine ⇌ UDP-N-acetyl-D-galactosamine | cytosol | 5.1.3.7 | QUHV01000002_1_21 or QUHV01000004_1_62 | -
D-Ribose 1,5-phosphomutase | Ribose 1-phosphate ⇌ ribose-5-phosphate | cytosol | 5.4.2.2 | QUHV01000001_1_7 | -
dTDPglucose 4-epimerase | dTDPglucose ⇌ dTDP-galactose | cytosol | 5.1.3.2 | QUHV01000002_1_21 or QUHV01000004_1_62 | -
alpha-D-Hexose 1-phosphate 1,6-phosphomutase | alpha-D-Hexose 1-phosphate ⇌ alpha-D-Hexose 6-phosphate | cytosol | 5.4.2.2 | QUHV01000001_1_7 | -
D-Ribose 1,5-phosphomutase | Ribose 1-phosphate ⇌ alpha-D-Ribose 5-phosphate | cytosol | 5.4.2.2 | QUHV01000001_1_7 | -

Genes: QUHV01000002_1_21, QUHV01000004_1_62, QUHV01000011_1_17, QUHV01000001_1_7